EMBL GEMs Clostridium acetobutylicum ATCC 824: Amino Acid Metabolism
Organism: Clostridium acetobutylicum ATCC 824
7 reactions and 7 genes.
The model file names no subsystems; reactions are grouped by the subsystem or pathway that their identifiers have in BiGG, VMH, KEGG or MetaCyc, so a group may be only a fragment of its pathway.

1. Citramalate synthase (CITMS)
   Acetyl-CoA + H2O + Pyruvate → Coenzyme A + H+ + Citramalate  (cytosol)
   Genes: NP_349771.1

2. Citramalate dehydratase (CITCIa)
   Citramalate ⇌ H2O + Citraconate  (cytosol)

3. 3-methylmalate hydratase (CITCIb), EC 4.2.1.35
   H2O + Citraconate ⇌ D-erythro-3-Methylmalate  (cytosol)

4. 3-methylmalate dehydrogenase (3MMD), EC 1.1.1
   Nicotinamide adenine dinucleotide + D-erythro-3-Methylmalate → H+ + Nicotinamide adenine dinucleotide - reduced + 2-methyl-3-oxosuccinate  (cytosol)
   Genes: NP_349768.1

5. 2-methyl-3-oxosuccinate decarboxylation (MOSDC), EC 4.1.1.3
   H+ + 2-methyl-3-oxosuccinate → 2-Oxobutanoate + CO2  (cytosol)
   Genes: none (spontaneous)

6. Pyridoxal-5-phosphate synthase (PLPS)
   Glyceraldehyde 3-phosphate + L-Glutamine + Alpha-D-Ribose 5-phosphate → L-Glutamate + H+ + 3 H2O + Phosphate + Pyridoxal 5'-phosphate  (cytosol)
   Genes: NP_347232.1 and NP_347233.1

7. Ornithine transacetylase (ORNTAC), EC 2.3.1.35
   N2-Acetyl-L-ornithine + L-Glutamate ⇌ N-Acetyl-L-glutamate + Ornithine  (cytosol)
   Genes: NP_347650.1 or NP_349006.1 or NP_349621.1